GeneralModel (HelikarLab/COMO): Xenobiotics metabolism
Organism: Homo sapiens
2 reactions.

Boundary reactions, extracellular, leaves the system: lovastatin-hydroxyacid form; pitavastatin-M13.